SRR9206427.asm1 (Gibbons-Lab/2021_microbiome_course_data): Transport, Inner Membrane (part 2 of 2)
Organism: an organism or community that the file does not name
193 reactions and 76 genes.
The model file names no subsystems; reactions are grouped by the subsystem or pathway that their identifiers have in BiGG, VMH, KEGG or MetaCyc, so a group may be only a fragment of its pathway.

105. Passive diffusion
   M-Xylene [periplasm] <-> M-Xylene [cytosol]
   MetaNetX MNXR101794

106. Nitrogen exchange, diffusion (periplasm)
   Nitrogen [periplasm] <-> Nitrogen [cytosol]
   MetaNetX MNXR101799

107. Ammonia transport out via proton antiport
   H+ [periplasm] + Ammonium [cytosol] -> H+ [cytosol] + Ammonium [periplasm]
   Genes: k141_302_148

108. Nickel transport out via antiport (periplasm)
   H+ [periplasm] + Potassium [periplasm] + Nickel [cytosol] -> H+ [cytosol] + Potassium [cytosol] + Nickel [periplasm]
   Genes: k141_475_182 or (k141_475_182 and k141_475_183)
   MetaNetX MNXR101957

109. Phosphatidate transport via ABC system (n-C12:0, periplasm)
   ATP [cytosol] + H2O [cytosol] + 1,2-didodecanoyl-sn-glycerol 3-phosphate [cytosol] -> ADP [cytosol] + H+ [cytosol] + 1,2-didodecanoyl-sn-glycerol 3-phosphate [periplasm] + Phosphate [cytosol]
   Genes: k141_277_222
   MetaNetX MNXR102304

110. Phosphatidate transport via ABC system (n-C14:0, periplasm)
   ATP [cytosol] + H2O [cytosol] + 1,2-ditetradecanoyl-sn-glycerol 3-phosphate [cytosol] -> ADP [cytosol] + H+ [cytosol] + 1,2-ditetradecanoyl-sn-glycerol 3-phosphate [periplasm] + Phosphate [cytosol]
   Genes: k141_277_222
   MetaNetX MNXR102305

111. Phosphatidate transport via ABC system (n-C14:1, periplasm)
   ATP [cytosol] + H2O [cytosol] + 1,2-ditetradec-7-enoyl-sn-glycerol 3-phosphate [cytosol] -> ADP [cytosol] + H+ [cytosol] + 1,2-ditetradec-7-enoyl-sn-glycerol 3-phosphate [periplasm] + Phosphate [cytosol]
   Genes: k141_277_222
   MetaNetX MNXR102306

112. Phosphatidate transport via ABC system (n-C16:0, periplasm)
   ATP [cytosol] + H2O [cytosol] + 1,2-dihexadecanoyl-sn-glycerol 3-phosphate [cytosol] -> ADP [cytosol] + H+ [cytosol] + 1,2-dihexadecanoyl-sn-glycerol 3-phosphate [periplasm] + Phosphate [cytosol]
   Genes: k141_277_222
   MetaNetX MNXR102307

113. Phosphatidate transport via ABC system (n-C16:1, periplasm)
   ATP [cytosol] + H2O [cytosol] + 1,2-dihexadec-9-enoyl-sn-glycerol 3-phosphate [cytosol] -> ADP [cytosol] + H+ [cytosol] + 1,2-dihexadec-9-enoyl-sn-glycerol 3-phosphate [periplasm] + Phosphate [cytosol]
   Genes: k141_277_222
   MetaNetX MNXR102308

114. Phosphatidate transport via ABC system (n-C18:0, periplasm)
   ATP [cytosol] + H2O [cytosol] + 1,2-dioctadecanoyl-sn-glycerol 3-phosphate [cytosol] -> ADP [cytosol] + H+ [cytosol] + 1,2-dioctadecanoyl-sn-glycerol 3-phosphate [periplasm] + Phosphate [cytosol]
   Genes: k141_277_222
   MetaNetX MNXR102309

115. Phosphatidate transport via ABC system (n-C18:1, periplasm)
   ATP [cytosol] + H2O [cytosol] + 1,2-dioctadec-11-enoyl-sn-glycerol 3-phosphate [cytosol] -> ADP [cytosol] + H+ [cytosol] + 1,2-dioctadec-11-enoyl-sn-glycerol 3-phosphate [periplasm] + Phosphate [cytosol]
   Genes: k141_277_222
   MetaNetX MNXR102310

116. Phosphatidylethanolamine transport via ABC system (n-C12:0, periplasm)
   ATP [cytosol] + H2O [cytosol] + Phosphatidylethanolamine (didodecanoyl, n-C12:0) [cytosol] -> ADP [cytosol] + H+ [cytosol] + Phosphatidylethanolamine (didodecanoyl, n-C12:0) [periplasm] + Phosphate [cytosol]
   Genes: k141_277_222
   MetaNetX MNXR102441

117. Phosphatidylethanolamine transport via ABC system (n-C14:0, periplasm)
   ATP [cytosol] + H2O [cytosol] + Phosphatidylethanolamine (ditetradecanoyl, n-C14:0) [cytosol] -> ADP [cytosol] + H+ [cytosol] + Phosphatidylethanolamine (ditetradecanoyl, n-C14:0) [periplasm] + Phosphate [cytosol]
   Genes: k141_277_222
   MetaNetX MNXR102442

118. Phosphatidylethanolamine transport via ABC system (n-C14:1, periplasm)
   ATP [cytosol] + H2O [cytosol] + Phosphatidylethanolamine (ditetradec-7-enoyl, n-C14:1) [cytosol] -> ADP [cytosol] + H+ [cytosol] + Phosphatidylethanolamine (ditetradec-7-enoyl, n-C14:1) [periplasm] + Phosphate [cytosol]
   Genes: k141_277_222
   MetaNetX MNXR102443

119. Phosphatidylethanolamine transport via ABC system (n-C16:0, periplasm)
   ATP [cytosol] + H2O [cytosol] + Phosphatidylethanolamine (dihexadecanoyl, n-C16:0) [cytosol] -> ADP [cytosol] + H+ [cytosol] + Phosphatidylethanolamine (dihexadecanoyl, n-C16:0) [periplasm] + Phosphate [cytosol]
   Genes: k141_277_222
   MetaNetX MNXR102444

120. Phosphatidylethanolamine transport via ABC system (n-C16:1, periplasm)
   ATP [cytosol] + H2O [cytosol] + Phosphatidylethanolamine (dihexadec-9enoyl, n-C16:1) [cytosol] -> ADP [cytosol] + H+ [cytosol] + Phosphatidylethanolamine (dihexadec-9enoyl, n-C16:1) [periplasm] + Phosphate [cytosol]
   Genes: k141_277_222
   MetaNetX MNXR102445

121. Phosphatidylethanolamine transport via ABC system (n-C18:0, periplasm)
   ATP [cytosol] + H2O [cytosol] + Phosphatidylethanolamine (dioctadecanoyl, n-C18:0) [cytosol] -> ADP [cytosol] + H+ [cytosol] + Phosphatidylethanolamine (dioctadecanoyl, n-C18:0) [periplasm] + Phosphate [cytosol]
   Genes: k141_277_222
   MetaNetX MNXR102450

122. Phosphatidylethanolamine transport via ABC system (n-C18:1, periplasm)
   ATP [cytosol] + H2O [cytosol] + Phosphatidylethanolamine (dioctadec-11-enoyl, n-C18:1) [cytosol] -> ADP [cytosol] + H+ [cytosol] + Phosphatidylethanolamine (dioctadec-11-enoyl, n-C18:1) [periplasm] + Phosphate [cytosol]
   Genes: k141_277_222
   MetaNetX MNXR102459

123. Phosphatidylglycerol transport via ABC system (n-C12:0, periplasm)
   ATP [cytosol] + H2O [cytosol] + Phosphatidylglycerol (didodecanoyl, n-C12:0) [cytosol] -> ADP [cytosol] + H+ [cytosol] + Phosphatidylglycerol (didodecanoyl, n-C12:0) [periplasm] + Phosphate [cytosol]
   Genes: k141_277_222
   MetaNetX MNXR102516

124. Phosphatidylglycerol transport via ABC system (n-C14:0, periplasm)
   ATP [cytosol] + H2O [cytosol] + Phosphatidylglycerol (ditetradecanoyl, n-C14:0) [cytosol] -> ADP [cytosol] + H+ [cytosol] + Phosphatidylglycerol (ditetradecanoyl, n-C14:0) [periplasm] + Phosphate [cytosol]
   Genes: k141_277_222
   MetaNetX MNXR102517

125. Phosphatidylglycerol transport via ABC system (n-C14:1, periplasm)
   ATP [cytosol] + H2O [cytosol] + Phosphatidylglycerol (ditetradec-7-enoyl, n-C14:1) [cytosol] -> ADP [cytosol] + H+ [cytosol] + Phosphatidylglycerol (ditetradec-7-enoyl, n-C14:1) [periplasm] + Phosphate [cytosol]
   Genes: k141_277_222
   MetaNetX MNXR102518

126. Phosphatidylglycerol transport via ABC system (n-C16:0, periplasm)
   ATP [cytosol] + H2O [cytosol] + Phosphatidylglycerol (dihexadecanoyl, n-C16:0) [cytosol] -> ADP [cytosol] + H+ [cytosol] + Phosphatidylglycerol (dihexadecanoyl, n-C16:0) [periplasm] + Phosphate [cytosol]
   Genes: k141_277_222
   MetaNetX MNXR102519

127. Phosphatidylglycerol transport via ABC system (n-C16:1, periplasm)
   ATP [cytosol] + H2O [cytosol] + Phosphatidylglycerol (dihexadec-9-enoyl, n-C16:1) [cytosol] -> ADP [cytosol] + H+ [cytosol] + Phosphatidylglycerol (dihexadec-9-enoyl, n-C16:1) [periplasm] + Phosphate [cytosol]
   Genes: k141_277_222
   MetaNetX MNXR102520

128. Phosphatidylglycerol transport via ABC system (n-C18:0, periplasm)
   ATP [cytosol] + H2O [cytosol] + Phosphatidylglycerol (dioctadecanoyl, n-C18:0) [cytosol] -> ADP [cytosol] + H+ [cytosol] + Phosphatidylglycerol (dioctadecanoyl, n-C18:0) [periplasm] + Phosphate [cytosol]
   Genes: k141_277_222
   MetaNetX MNXR102521

129. Phosphatidylglycerol transport via ABC system (n-C18:1, periplasm)
   ATP [cytosol] + H2O [cytosol] + Phosphatidylglycerol (dioctadec-11-enoyl, n-C18:1) [cytosol] -> ADP [cytosol] + H+ [cytosol] + Phosphatidylglycerol (dioctadec-11-enoyl, n-C18:1) [periplasm] + Phosphate [cytosol]
   Genes: k141_277_222
   MetaNetX MNXR102524

130. Phosphatidylglycerophosphate transport via ABC system (n-C12:0, periplasm)
   ATP [cytosol] + H2O [cytosol] + Phosphatidylglycerophosphate (didodecanoyl, n-C12:0) [cytosol] -> ADP [cytosol] + H+ [cytosol] + Phosphatidylglycerophosphate (didodecanoyl, n-C12:0) [periplasm] + Phosphate [cytosol]
   Genes: k141_277_222
   MetaNetX MNXR102550

131. Phosphatidylglycerophosphate transport via ABC system (n-C14:0, periplasm)
   ATP [cytosol] + H2O [cytosol] + Phosphatidylglycerophosphate (ditetradecanoyl, n-C14:0) [cytosol] -> ADP [cytosol] + H+ [cytosol] + Phosphatidylglycerophosphate (ditetradecanoyl, n-C14:0) [periplasm] + Phosphate [cytosol]
   Genes: k141_277_222
   MetaNetX MNXR102551

132. Phosphatidylglycerophosphate transport via ABC system (n-C14:1, periplasm)
   ATP [cytosol] + H2O [cytosol] + Phosphatidylglycerophosphate (ditetradec-7-enoyl, n-C14:1) [cytosol] -> ADP [cytosol] + H+ [cytosol] + Phosphatidylglycerophosphate (ditetradec-7-enoyl, n-C14:1) [periplasm] + Phosphate [cytosol]
   Genes: k141_277_222
   MetaNetX MNXR102552

133. Phosphatidylglycerophosphate transport via ABC system (n-C16:0, periplasm)
   ATP [cytosol] + H2O [cytosol] + Phosphatidylglycerophosphate (dihexadecanoyl, n-C16:0) [cytosol] -> ADP [cytosol] + H+ [cytosol] + Phosphatidylglycerophosphate (dihexadecanoyl, n-C16:0) [periplasm] + Phosphate [cytosol]
   Genes: k141_277_222
   MetaNetX MNXR102553

134. Phosphatidylglycerophosphate transport via ABC system (n-C16:1, periplasm)
   ATP [cytosol] + H2O [cytosol] + Phosphatidylglycerophosphate (dihexadec-9-enoyl, n-C16:1) [cytosol] -> ADP [cytosol] + H+ [cytosol] + Phosphatidylglycerophosphate (dihexadec-9-enoyl, n-C16:1) [periplasm] + Phosphate [cytosol]
   Genes: k141_277_222
   MetaNetX MNXR102554

135. Phosphatidylglycerophosphate transport via ABC system (n-C18:0, periplasm)
   ATP [cytosol] + H2O [cytosol] + Phosphatidylglycerophosphate (dioctadecanoyl, n-C18:0) [cytosol] -> ADP [cytosol] + H+ [cytosol] + Phosphatidylglycerophosphate (dioctadecanoyl, n-C18:0) [periplasm] + Phosphate [cytosol]
   Genes: k141_277_222
   MetaNetX MNXR102555

136. Phosphatidylglycerophosphate transport via ABC system (n-C18:1, periplasm)
   ATP [cytosol] + H2O [cytosol] + Phosphatidylglycerophosphate (dioctadec-11-enoyl, n-C18:1) [cytosol] -> ADP [cytosol] + H+ [cytosol] + Phosphatidylglycerophosphate (dioctadec-11-enoyl, n-C18:1) [periplasm] + Phosphate [cytosol]
   Genes: k141_277_222
   MetaNetX MNXR102558

137. Phosphate transport in via three Na+ symporter (periplasm)
   3 Sodium [periplasm] + Phosphate [periplasm] -> 3 Sodium [cytosol] + Phosphate [cytosol]
   Genes: k141_266_35
   MetaNetX MNXR102874

138. Inorganic diphosphatase (one proton translocation) (periplasm), EC 3.6.1.1
   H2O [cytosol] + Diphosphate [cytosol] -> H+ [periplasm] + 2 Phosphate [cytosol]
   Genes: k141_277_256
   Rhea 24576, 24577; KEGG R00004; MetaNetX MNXR100808

139. Propanol transport in via proton symport (periplasm)
   H+ [periplasm] + 1-Propanol [periplasm] -> H+ [cytosol] + 1-Propanol [cytosol]
   MetaNetX MNXR103124

140. L-Prolinylglycine (Pro-Gly) transport via ABC system (periplasm)
   ATP [cytosol] + H2O [cytosol] + L-Prolinylglycine [periplasm] -> ADP [cytosol] + H+ [cytosol] + Phosphate [cytosol] + L-Prolinylglycine [cytosol]
   Genes: k141_334_142 or k141_475_26
   MetaNetX MNXR103190

141. L-proline transport via ABC system (periplasm)
   ATP [cytosol] + H2O [cytosol] + L-Proline [periplasm] -> ADP [cytosol] + H+ [cytosol] + Phosphate [cytosol] + L-Proline [cytosol]
   Genes: k141_266_12 or k141_311_23 or k141_456_102 or (k141_311_22 and k141_311_23)
   Rhea 29815, 29816; MetaNetX MNXR103210

142. Putrescine transport via ABC system (periplasm), EC 3.6.3.31
   ATP [cytosol] + H2O [cytosol] + Putrescine [periplasm] -> ADP [cytosol] + H+ [cytosol] + Phosphate [cytosol] + Putrescine [cytosol]
   Genes: k141_451_2 or (k141_168_23 and k141_451_4) or (k141_451_2 and k141_451_3) or (k141_451_2 and k141_451_4) or (k141_451_3 and k141_451_4) or (k141_168_23 and k141_451_3 and k141_451_4) or (k141_451_2 and k141_451_3 and k141_451_4)
   Rhea 29995, 29996; MetaNetX MNXR103338

143. P methyltoluene passive diffusion
   P-methyltoluene [periplasm] -> P-methyltoluene [cytosol]
   MetaNetX MNXR103388

144. R 3 Hydroxy acid transport diffusion C50   periplasm
   3 Hydroxypentanoic acid [periplasm] <-> 3 Hydroxypentanoic acid [cytosol]

145. R 3 Hydroxyphenyl acid transport diffusion C50   periplasm
   3 Hydroxy 5 phenylpentanoic acic [periplasm] <-> 3 Hydroxy 5 phenylpentanoic acic [cytosol]

146. R 3 Hydroxyphenyl acid transport diffusion C60   periplasm
   3 Hydroxy 6 phenylhexanoic acid [periplasm] <-> 3 Hydroxy 6 phenylhexanoic acid [cytosol]

147. R 3 Hydroxyphenyl acid transport diffusion C80   periplasm
   3 Hydroxy 8 phenyloctanoic acid [periplasm] <-> 3 Hydroxy 8 phenyloctanoic acid [cytosol]

148. D-ribose transport via ABC system (periplasm), EC 3.6.3.17
   ATP [cytosol] + H2O [cytosol] + D-Ribose [periplasm] -> ADP [cytosol] + H+ [cytosol] + Phosphate [cytosol] + D-Ribose [cytosol]
   Genes: k141_475_185 or k141_77_166
   Rhea 29903, 29904; MetaNetX MNXR104034

149. L-rhamnose transport via proton symport (periplasm)
   H+ [periplasm] + L-Rhamnose [periplasm] -> H+ [cytosol] + L-Rhamnose [cytosol]
   Genes: k141_183_166
   Rhea 29947, 29948; MetaNetX MNXR104041

150. Salmochelin S4 transport via ABC system periplasm
   ATP [cytosol] + H2O [cytosol] + Salmochelin-S4 [cytosol] -> ADP [cytosol] + H+ [cytosol] + Phosphate [cytosol] + Salmochelin-S4 [periplasm]
   Genes: k141_277_222
   MetaNetX MNXR104260

151. Sulfite transport via ABC system (periplasm)
   ATP [cytosol] + H2O [cytosol] + Sulfite [periplasm] -> ADP [cytosol] + H+ [cytosol] + Phosphate [cytosol] + Sulfite [cytosol]
   Genes: k141_144_8 or k141_371_5
   MetaNetX MNXR104458

152. Sulfate transport via sodium symport
   Sodium [periplasm] + Sulfate [periplasm] -> Sodium [cytosol] + Sulfate [cytosol]
   Genes: k141_156_39

153. Spermidine transport via ABC system (periplasm), EC 3.6.3.31
   ATP [cytosol] + H2O [cytosol] + Spermidine [periplasm] -> ADP [cytosol] + H+ [cytosol] + Phosphate [cytosol] + Spermidine [cytosol]
   Genes: k141_451_2 or (k141_451_2 and k141_451_3) or (k141_451_2 and k141_451_3 and k141_451_4)
   Rhea 29999, 30000; MetaNetX MNXR104494

154. D-tartrate transport via proton symport (3 H) (periplasm)
   3 H+ [periplasm] + D-tartrate [periplasm] -> 3 H+ [cytosol] + D-tartrate [cytosol]
   Genes: k141_380_16
   MetaNetX MNXR104725

155. Thymidine transport in via proton symport (periplasm)
   H+ [periplasm] + Thymidine [periplasm] -> H+ [cytosol] + Thymidine [cytosol]
   Genes: k141_456_83
   Rhea 29955, 29956; MetaNetX MNXR104818

156. L-threonine transport via ABC system (periplasm)
   ATP [cytosol] + H2O [cytosol] + L-Threonine [periplasm] -> ADP [cytosol] + H+ [cytosol] + Phosphate [cytosol] + L-Threonine [cytosol]
   Genes: k141_144_6 or (k141_144_6 and k141_77_166)
   MetaNetX MNXR104849

157. Trinitrotoluene transport via diffusion  periplasm to cytosol  irreversible
   2 4 6 Trinitrotoluene [periplasm] -> 2 4 6 Trinitrotoluene [cytosol]

158. Toluene transport in via proton symport
   H+ [periplasm] + Toluene [periplasm] -> H+ [cytosol] + Toluene [cytosol]
   MetaNetX MNXR104916

159. Tetracycline transport
   H+ [periplasm] + Tetracycline [periplasm] -> H+ [cytosol] + Tetracycline [cytosol]

160. Uric acid transporter
   H+ [periplasm] + Urate [periplasm] -> H+ [cytosol] + Urate [cytosol]
   Genes: k141_328_18

161. Uracil transport in via proton symport (periplasm)
   H+ [periplasm] + Uracil [periplasm] -> H+ [cytosol] + Uracil [cytosol]
   Genes: k141_302_149 or k141_328_18
   Rhea 29239, 29240; MetaNetX MNXR105148

162. Urea transport via facilitate diffusion (periplasm)
   Urea [periplasm] <-> Urea [cytosol]
   Genes: k141_179_96
   Rhea 32799, 32800; MetaNetX MNXR105156

163. Uridine transport in via proton symport (periplasm)
   H+ [periplasm] + Uridine [periplasm] -> H+ [cytosol] + Uridine [cytosol]
   Genes: k141_456_83
   Rhea 29951, 29952; MetaNetX MNXR105166

164. L-valine transport via ABC system (periplasm)
   ATP [cytosol] + H2O [cytosol] + L-Valine [periplasm] -> ADP [cytosol] + H+ [cytosol] + Phosphate [cytosol] + L-Valine [cytosol]
   Genes: k141_144_6 or k141_266_12 or (k141_144_6 and k141_77_166)
   Rhea 29803, 29804; MetaNetX MNXR105187

165. Xanthine transport in via proton symport (periplasm)
   H+ [periplasm] + Xanthine [periplasm] -> H+ [cytosol] + Xanthine [cytosol]
   Genes: k141_302_149 or k141_328_18
   Rhea 29663, 29664; MetaNetX MNXR105227

166. Xanthine reversible transport (periplasm)
   Xanthine [periplasm] <-> Xanthine [cytosol]
   MetaNetX MNXR105226

167. Xanthosine transport via proton symport (periplasm)
   H+ [periplasm] + Xanthosine [periplasm] -> H+ [cytosol] + Xanthosine [cytosol]
   Genes: k141_456_83
   Rhea 28939, 28940; MetaNetX MNXR105246

168. D-xylose transport in via proton symport (periplasm)
   H+ [periplasm] + D-Xylose [periplasm] -> H+ [cytosol] + D-Xylose [cytosol]
   Genes: k141_328_68 or k141_334_87
   Rhea 28959, 28960; MetaNetX MNXR105271

169. Zinc transport out via antiport (periplasm)
   H+ [periplasm] + Potassium [periplasm] + Zinc [cytosol] -> H+ [cytosol] + Potassium [cytosol] + Zinc [periplasm]
   Genes: k141_475_182 or (k141_475_182 and k141_475_183)
   MetaNetX MNXR105279

170. Autoinducer-2 ABC transporter
   ATP [cytosol] + H2O [cytosol] + (2R,4S)-2-methyl-2,3,3,4-tetrahydroxytetrahydrofuran [periplasm] -> ADP [cytosol] + H+ [cytosol] + (2R,4S)-2-methyl-2,3,3,4-tetrahydroxytetrahydrofuran [cytosol] + Phosphate [cytosol]
   Genes: k141_77_166

171. Quorum signal AI-2 exporter
   (2R,4S)-2-methyl-2,3,3,4-tetrahydroxytetrahydrofuran [cytosol] -> (2R,4S)-2-methyl-2,3,3,4-tetrahydroxytetrahydrofuran [periplasm]

172. L-arabinose transport via proton symport (periplasm)
   L-Arabinose [periplasm] + H+ [periplasm] -> L-Arabinose [cytosol] + H+ [cytosol]
   Genes: k141_328_68
   MetaNetX MNXR95936

173. L-arabinose transport via proton antiport (periplasm)
   L-Arabinose [cytosol] + H+ [periplasm] -> L-Arabinose [periplasm] + H+ [cytosol]
   Genes: k141_429_83
   MetaNetX MNXR95937

174. Arsenate reversible transport via symport (periplasm)
   Arsenate [periplasm] + H+ [periplasm] -> Arsenate [cytosol] + H+ [cytosol]
   Genes: k141_179_148
   MetaNetX MNXR96074

175. Arsenate transporter via sodium antiport (periplasm)
   Arsenate [cytosol] + Sodium [periplasm] -> Arsenate [periplasm] + Sodium [cytosol]
   MetaNetX MNXR96075

176. Chromate transport via ABC system (periplasm)
   ATP [cytosol] + Chromate [periplasm] + H2O [cytosol] -> ADP [cytosol] + Chromate [cytosol] + H+ [cytosol] + Phosphate [cytosol]
   Genes: k141_144_8 or k141_371_5
   MetaNetX MNXR96912

177. Chromate transport out via proton antiport (cytoplasm to periplasm)
   Chromate [cytosol] + H+ [periplasm] -> Chromate [periplasm] + H+ [cytosol]
   Genes: k141_311_10 and k141_379_8
   MetaNetX MNXR96913

178. L-cysteine export via ABC system (cytoplasm to periplasm), EC 3.6.3.21
   ATP [cytosol] + L-Cysteine [cytosol] + H2O [cytosol] -> ADP [cytosol] + L-Cysteine [periplasm] + H+ [cytosol] + Phosphate [cytosol]
   Genes: k141_294_51 or (k141_277_222 and k141_294_51) or (k141_294_51 and k141_327_8)
   Rhea 29783, 29784; MetaNetX MNXR97026

179. L-cysteine uptake via ABC system (periplasm), EC 3.6.3.21
   ATP [cytosol] + L-Cysteine [periplasm] + H2O [cytosol] -> ADP [cytosol] + L-Cysteine [cytosol] + H+ [cytosol] + Phosphate [cytosol]
   Genes: k141_277_244
   Rhea 29783, 29784; MetaNetX MNXR97025

180. D-arabinose transport via proton symport (periplasm)
   D Arabinose [periplasm] + H+ [periplasm] -> D Arabinose [cytosol] + H+ [cytosol]
   Genes: k141_328_68
   MetaNetX MNXR97148

181. D-arabinose transport via proton antiport (periplasm)
   D Arabinose [cytosol] + H+ [periplasm] -> D Arabinose [periplasm] + H+ [cytosol]
   Genes: k141_429_83
   MetaNetX MNXR97149

182. Iron (II) transport via ABC system (GTP) (periplasm)
   Fe2+ [periplasm] + GTP [cytosol] + H2O [cytosol] -> Fe2+ [cytosol] + GDP [cytosol] + H+ [cytosol] + Phosphate [cytosol]
   Genes: k141_407_42
   MetaNetX MNXR99502

183. Iron(II) transport out via antiport (periplasm)
   Fe2+ [cytosol] + H+ [periplasm] + Potassium [periplasm] -> Fe2+ [periplasm] + H+ [cytosol] + Potassium [cytosol]
   Genes: k141_475_182 or (k141_475_182 and k141_475_183)
   MetaNetX MNXR99507

184. Glycine betaine transport via ABC system (periplasm)
   ATP [cytosol] + Glycine betaine [periplasm] + H2O [cytosol] -> ADP [cytosol] + Glycine betaine [cytosol] + H+ [cytosol] + Phosphate [cytosol]
   Genes: k141_311_23 or k141_371_5 or (k141_311_22 and k141_311_23) or (k141_311_21 and k141_311_22 and k141_311_23)
   Rhea 32783, 32784; MetaNetX MNXR100314

185. Glycine betaine transport via proton antiport (periplasm)
   Glycine betaine [cytosol] + H+ [periplasm] -> Glycine betaine [periplasm] + H+ [cytosol]

186. L-lysine transport via ABC system (periplasm), EC 3.6.3.21
   ATP [cytosol] + H2O [cytosol] + L-Lysine [periplasm] -> ADP [cytosol] + H+ [cytosol] + L-Lysine [cytosol] + Phosphate [cytosol]
   Genes: k141_128_22 or k141_266_12 or k141_277_244
   Rhea 29887, 29888; MetaNetX MNXR101265

187. L-lysine transport out via proton antiport (cytoplasm to periplasm)
   H+ [periplasm] + L-Lysine [cytosol] -> H+ [cytosol] + L-Lysine [periplasm]
   Genes: k141_302_179
   MetaNetX MNXR101267

188. Melibiose transport in via symport (periplasm)
   H+ [periplasm] + Melibiose [periplasm] -> H+ [cytosol] + Melibiose [cytosol]
   MetaNetX MNXR138587

189. Melibiose transport in via antiport (periplasm)
   H+ [periplasm] + Melibiose [cytosol] -> H+ [cytosol] + Melibiose [periplasm]
   Genes: k141_429_83
   MetaNetX MNXR138588

190. Manganese transport in via permease (no H+)
   Manganese [cytosol] -> Manganese [periplasm]
   Genes: k141_179_196

191. Manganese (Mn+2) transport in via proton symport (periplasm)
   H+ [periplasm] + Manganese [periplasm] -> H+ [cytosol] + Manganese [cytosol]
   Genes: k141_302_39 or k141_420_171
   Rhea 29007, 29008; MetaNetX MNXR101681

192. Protoheme transport via ABC system  periplasm to cytosol
   ATP [cytosol] + H2O [cytosol] + Protoheme [periplasm] -> ADP [cytosol] + H+ [cytosol] + Protoheme [cytosol] + Phosphate [cytosol]
   Genes: k141_475_114 and k141_77_100

193. Protoheme transport via ABC system (periplasm), EC 3.6.3.41
   ATP [cytosol] + H2O [cytosol] + Protoheme [cytosol] -> ADP [cytosol] + H+ [cytosol] + Protoheme [periplasm] + Phosphate [cytosol]
   Genes: k141_407_6
   Rhea 19261, 19262; MetaNetX MNXR102624